A KEGG organism pathway
Organism: Rhizobium sp. Y9 (Prokaryotes > Bacteria > Alphaproteobacteria > Rhizobium)
Projected from a reference pathway through KEGG orthologs, so not all of it need apply to this organism.
Only part of this genome's gene assignments is listed here.

Reactions:
- epsilon-Caprolactone => 6-Hydroxyhexanoic acid. epsilon-Caprolactone + H2O <=> 6-Hydroxyhexanoic acid (R03751, EC 3.1.1.17). Catalysed by gluconolactonase: BLX90_13495, BLX90_18855.
- 5-Carboxy-2-pentenoyl-CoA => (3S)-3-Hydroxyadipyl-CoA. 5-Carboxy-2-pentenoyl-CoA + H2O <=> (3S)-3-Hydroxyadipyl-CoA (R06942, EC 4.2.1.17). Catalysed by enoyl-CoA hydratase: BLX90_13150; 3-hydroxyacyl-CoA dehydrogenase / enoyl-CoA hydratase / 3-hydroxybutyryl-CoA epimerase: BLX90_00760.
- (3S)-3-Hydroxyadipyl-CoA => 3-Oxoadipyl-CoA. (3S)-3-Hydroxyadipyl-CoA + NAD+ <=> 3-Oxoadipyl-CoA + NADH + H+ (R06941, EC 1.1.1.35). Catalysed by 3-hydroxyacyl-CoA dehydrogenase / enoyl-CoA hydratase / 3-hydroxybutyryl-CoA epimerase: BLX90_00760.

Name of this pathway: Caprolactam degradation - Rhizobium sp. Y9
KEGG pathway rhiy00930
Class: Metabolism > Xenobiotics biodegradation and metabolism
